Saccharomyces cerevisiae S288C_GCF_000146045.2.seed (wupeng1998/PEAR): Glycolysis / Gluconeogenesis
Organism: Saccharomyces cerevisiae S288C
18 reactions and 51 genes.
The model file names no subsystems; reactions are grouped by the subsystem or pathway that their identifiers have in BiGG, VMH, KEGG or MetaCyc, so a group may be only a fragment of its pathway.

1. ATP:oxaloacetate carboxy-lyase (transphosphorylating;phosphoenolpyruvate-forming), EC 4.1.1.49
   ATP + Oxaloacetate -> ADP + CO2 + Phosphoenolpyruvate  (cytosol)
   Genes: NP_013023.3

2. 2-phospho-D-glycerate hydro-lyase (phosphoenolpyruvate-forming), EC 4.2.1.11
   2-Phospho-D-glycerate <-> H2O + Phosphoenolpyruvate  (cytosol)
   Genes: NP_014056.3 or NP_015038.1 or NP_011770.3 or NP_012044.1 or NP_015042.1

3. D-Glyceraldehyde-3-phosphate:NAD+ oxidoreductase(phosphorylating), EC 1.2.1.12, 1.2.1.59
   NAD + Phosphate + Glyceraldehyde3-phosphate <-> NADH + H+ + 1,3-Bisphospho-D-glycerate  (cytosol)
   Genes: NP_012483.3 or NP_012542.1 or NP_011708.3

4. ATP:3-phospho-D-glycerate 1-phosphotransferase, EC 2.7.2.3
   ATP + 3-Phosphoglycerate <-> ADP + 1,3-Bisphospho-D-glycerate  (cytosol)
   Genes: NP_009938.2

5. beta-D-Glucose 6-phosphate ketol-isomerase, EC 5.3.1.9
   beta-D-Glucose 6-phosphate <-> D-fructose-6-phosphate  (cytosol)
   Genes: NP_009755.1

6. (S)-Lactate:NAD+ oxidoreductase, EC 1.1.1.27
   NAD + L-Lactate <-> NADH + Pyruvate + H+  (cytosol)
   Genes: NP_013658.1

7. ATP:pyruvate 2-O-phosphotransferase, EC 2.7.1.40
   ATP + Pyruvate -> ADP + Phosphoenolpyruvate + H+  (cytosol)
   Genes: NP_014992.3 or NP_009362.1

8. pyruvate:thiamin diphosphate acetaldehydetransferase (decarboxylating), EC 1.2.4.1, 2.2.1.6, 4.1.1.1
   Pyruvate + TPP + H+ -> CO2 + 2-Hydroxyethyl-ThPP  (cytosol)
   Genes: NP_011601.3 or NP_010668.3 or NP_013235.1 or NP_013145.1 or NP_010203.1 or (NP_009918.1 and NP_013826.1) or (NP_011105.4 and NP_009780.1)

9. 2-(alpha-Hydroxyethyl)thiamine diphosphate:lipoamide, EC 1.2.4.1
   Lipoamide + 2-Hydroxyethyl-ThPP <-> TPP + S-Acetyldihydrolipoamide  (cytosol)
   Genes: NP_011105.4 and NP_009780.1

10. rxn00544, EC 4.1.1.1
   TPP + Acetaldehyde <-> 2-Hydroxyethyl-ThPP  (cytosol)
   Genes: NP_011601.3 or NP_010668.3 or NP_013235.1 or NP_013145.1 or NP_010203.1

11. acetyl-CoA:enzyme N6-(dihydrolipoyl)lysine S-acetyltransferase, EC 2.3.1.12
   Acetyl-CoA + Dihydrolipoamide <-> CoA + S-Acetyldihydrolipoamide  (cytosol)
   Genes: NP_011709.1 or NP_014328.3

12. D-glyceraldehyde-3-phosphate aldose-ketose-isomerase, EC 5.3.1.1
   Glyceraldehyde3-phosphate <-> Glycerone-phosphate  (cytosol)
   Genes: NP_010335.1 or NP_011104.3 or NP_010384.3

13. 2-Phospho-D-glycerate 2,3-phosphomutase, EC 5.4.2.1, 5.4.2.11, 5.4.2.12
   2-Phospho-D-glycerate <-> 3-Phosphoglycerate  (cytosol)
   Genes: NP_012770.1 or NP_014585.1 or NP_010263.1

14. Ethanol:NAD+ oxidoreductase, EC 1.1.1.1, 1.1.1.71
   NAD + Ethanol <-> NADH + H+ + Acetaldehyde  (cytosol)
   Genes: NP_010030.1 or NP_009703.3 or NP_014032.1 or NP_011258.2 or NP_014051.3 or NP_014555.1 or NP_013800.1

15. Acetaldehyde:NAD+ oxidoreductase, EC 1.2.1.3, 1.2.1.5
   H2O + NAD + Acetaldehyde -> NADH + Acetate + 2 H+  (cytosol)
   Genes: NP_013892.1 or NP_013893.1 or NP_015019.1 or NP_015264.1 or NP_010996.2 or NP_013828.1

16. Acetate:CoA ligase (AMP-forming), EC 6.2.1.1
   ATP + CoA + Acetate -> PPi + AMP + Acetyl-CoA + H+  (cytosol)
   Genes: NP_013254.1 or NP_009347.1

17. alpha-D-Glucose 1-phosphate 1,6-phosphomutase, EC 5.4.2.2, 5.4.2.5
   Glucose-1-phosphate <-> D-glucose-6-phosphate  (cytosol)
   Genes: NP_012795.1 or NP_013823.1

18. D-glucose 1-epimerase, EC 5.1.3.3
   D-Glucose <-> beta-D-Glucose  (cytosol)
   Genes: NP_009575.1 or NP_014469.1 or NP_012080.3